# De Novo Triacylglycerol Biosynthesis TG(16:0/20:3(5Z,8Z,11Z)/20:4(8Z,11Z,14Z,17Z)) (SMP0089383, PW090403)

Organism: Rattus norvegicus
Category: Metabolic
Propagated by homology from PW018771

## Summary
A triglyceride (TG, triacylglycerol, TAG, or triacylglyceride) is an ester derived from glycerol and three fatty acids. Triglycerides are the main constituents of body fat in humans and other animals, as well as vegetable fat. They are also present in the blood to enable the bidirectional transference of adipose fat and blood glucose from the liver, and are a major component of human skin oils (Wikipedia). De novo biosynthesis of triglycerides is also known as the phosphatidic acid pathway, and it is mainly associated with the liver and adipose tissue. All membrane-localized enzymes are coloured dark green in the image. First, dihydroxyacetone phosphate (or glycerone phosphate) from glycolysis is used by the cytosolic enzyme glycerol-3-phosphate dehydrogenase [NAD(+)] to synthesize sn-glycerol 3-phosphate. Second, the mitochondrial outer membrane enzyme glycerol-3-phosphate acyltransferase esterifies an acyl-group to the sn-1 position of sn-glycerol 3-phosphate to form 1-acyl-sn-glycerol 3-phosphate (lysophosphatidic acid or LPA). The next three steps are localized to the endoplasmic reticulum membrane. The enzyme 1-acyl-sn-glycerol-3-phosphate acyltransferase converts LPA into phosphatidic acid (1,2-diacyl-sn-glycerol 3-phosphate) by esterifying an acyl-group to the sn-2 position of the glycerol backbone. Next, magnesium-dependent phosphatidate phosphatase catalyzes the conversion of phosphatidic acid into diacylglycerol. Last, the enzyme diacylglycerol O-acyltransferase synthesizes triacylglycerol from diacylglycerol and a fatty acyl-CoA.

## Reactions and transport
1. NADH + Dihydroxyacetone phosphate + Hydrogen Ion => NAD + Glycerol 3-phosphate; catalyst: Glycerol-3-phosphate dehydrogenase [NAD(+)], cytoplasmic (Gpd1l)
2. Palmityl-CoA + Glycerol 3-phosphate => Coenzyme A + LPA(16:0/0:0); catalyst: Glycerol-3-phosphate acyltransferase 2, mitochondrial (Gpat2)
3. Transport: LPA(16:0/0:0) [Mitochondrial Outer Membrane] => LPA(16:0/0:0) [Endoplasmic Reticulum Membrane]
4. LPA(16:0/0:0) + Meadoyl-CoA => Coenzyme A + PA(16:0/20:3(5Z,8Z,11Z)); catalyst: 1-acylglycerol-3-phosphate O-acyltransferase 1
5. Water + PA(16:0/20:3(5Z,8Z,11Z)) => DG(16:0/20:3(5Z,8Z,11Z)/0:0) + Phosphate; catalyst: Lipin 2
6. DG(16:0/20:3(5Z,8Z,11Z)/0:0) + Eicosatetraenoyl-CoA => Coenzyme A + TG(16:0/20:3(5Z,8Z,11Z)/20:4(8Z,11Z,14Z,17Z)); catalyst: Diacylglycerol O-acyltransferase (Dgat1)

## Linked pathways
Glycolysis via Dihydroxyacetone phosphate

## Proteins
Glycerol-3-phosphate dehydrogenase [NAD(+)] (Gpd1l, D3ZAP9); Glycerol-3-phosphate acyltransferase 2, mitochondrial (Gpat2, D3ZI76); 1-acylglycerol-3-phosphate O-acyltransferase 1; Lipin 2; Diacylglycerol O-acyltransferase 1 (Dgat1, Q9ERM3)

## Metabolites
Coenzyme A; DG(16:0/20:3(5Z,8Z,11Z)/0:0); Dihydroxyacetone phosphate; Eicosatetraenoyl-CoA; Glycerol 3-phosphate; Hydrogen Ion; LPA(16:0/0:0); Meadoyl-CoA; NAD; NADH; PA(16:0/20:3(5Z,8Z,11Z)); Palmityl-CoA; Phosphate; TG(16:0/20:3(5Z,8Z,11Z)/20:4(8Z,11Z,14Z,17Z)); Water